One subsystem of 39486.0 (lanl/friendlyNets), a genome-scale metabolic model of Dorea formicigenerans: 3 reactions and 3 genes.
The model file names no subsystems; reactions are grouped by the subsystem or pathway that their identifiers have in BiGG, VMH, KEGG or MetaCyc, so a group may be only a fragment of its pathway.

1. UDP-N-acetylmuramate:L-alanine ligase (ADP-forming), EC 6.3.2.8
   UDP-MurNAc + ATP + L-Alanine -> UDP-N-acetylmuramoyl-L-alanine + ADP + Phosphate + H+  (cytosol)
   Genes: murC [WP_040015630.1]

2. UDP-N-acetylmuramoyl-L-alanine:D-glutamate ligase(ADP-forming), EC 6.3.2.9
   D-Glutamate + ATP + UDP-N-acetylmuramoyl-L-alanine -> ADP + Phosphate + H+ + UDP-N-acetylmuramoyl-L-alanyl-D-glutamate  (cytosol)
   Genes: murD [WP_040015340.1]

3. glutamate racemase, EC 5.1.1.3
   L-Glutamate <-> D-Glutamate  (cytosol)
   Genes: murI [WP_005330595.1]

Genes: murC, murD, murI

Subsystem: D-Glutamine and D-glutamate metabolism